Cell Envelope Biosynthesis, Cellulose Metabolism in an organism or community that the file does not name
Subsystem of P1_B4 (Mvgnu/glyclact), a genome-scale metabolic model of an organism or community that the file does not name. It holds 3 reactions and 1 gene.
The model file names no subsystems; reactions are grouped by the subsystem or pathway that their identifiers have in BiGG, VMH, KEGG or MetaCyc, so a group may be only a fragment of its pathway.

reaction | equation | compartment | EC | gene rule | PMID
Cellulose synthase  UDP forming | H2O [cytosol] + 4 UDPglucose [cytosol] -> Cellulose (n=4 repeating units) [periplasm] + 4 H+ [cytosol] + 4 UDP [cytosol] | several | - | PKLBCIOL_01535 | -
Endo 1 4 D glucanase cellolose | Cellulose (n=4 repeating units) + H2O -> 2 Cellobiose | periplasm | - | - | -
Beta glucosidase  periplasmic | Cellobiose + H2O -> 2 D-Glucose | periplasm | - | - | -